One subsystem of Model Exported from COBRA Toolbox (hongzhonglu/yeast_GEM_multi_omics_analysis), a genome-scale metabolic model of Saccharomyces cerevisiae S288C: 26 reactions and 27 genes.

- ATP + L-arginine + tRNA(Arg) => AMP + Arg-tRNA(Arg) + diphosphate in the cytoplasm. arginyl-tRNA synthetase, encoded by YDR341C.
- ATP + L-asparagine + tRNA(Asn) => AMP + Asn-tRNA(Asn) + diphosphate in the cytoplasm. Asparaginyl-tRNA synthetase, encoded by DED81.
- ATP + L-aspartate + tRNA(Asp) => AMP + Asp-tRNA(Asp) + diphosphate in the cytoplasm. Aspartyl-tRNA synthetase, encoded by DPS1.
- ATP + L-cysteine + tRNA(Cys) => AMP + Cys-tRNA(Cys) + diphosphate in the cytoplasm. cysteinyl-tRNA synthetase, encoded by CRS1.
- ATP + L-glutamine + tRNA(Gln) => AMP + diphosphate + Gln-tRNA(Gln) in the cytoplasm. glutaminyl-tRNA synthetase, encoded by GLN4.
- ATP + L-glutamate + tRNA(Glu) => AMP + diphosphate + Glu-tRNA(Glu) in the cytoplasm. glutamyl-tRNA synthetase, encoded by GUS1.
- ATP + L-histidine + tRNA(His) => AMP + diphosphate + His-tRNA(His) in the cytoplasm. histidyl-tRNA synthetase, encoded by HTS1.
- ATP + L-isoleucine + tRNA(Ile) => AMP + diphosphate + Ile-tRNA(Ile) in the cytoplasm. isoleucyl-tRNA synthetase, encoded by ILS1.
- ATP + L-leucine + tRNA(Leu) => AMP + diphosphate + Leu-tRNA(Leu) in the cytoplasm. leucyl-tRNA synthetase, encoded by CDC60.
- ATP + L-lysine + tRNA(Lys) => AMP + diphosphate + Lys-tRNA(Lys) in the cytoplasm. lysyl-tRNA synthetase, encoded by KRS1.
- ATP + L-lysine + tRNA(Lys) => AMP + diphosphate + Lys-tRNA(Lys) in the cytoplasm. lysyl-tRNA synthetase, encoded by MSK1.
- 10-formyl-THF + Met-tRNA(Met) => fMet-tRNA(fMet) + H+ + THF in the cytoplasm. methionyl-tRNA formyltransferase, encoded by FMT1. alternative MetaNetX ID MNXR124973 (PR #220)
- ATP + L-methionine + tRNA(Met) => AMP + diphosphate + Met-tRNA(Met) in the cytoplasm. methionyl-tRNA synthetase, encoded by MES1.
- ATP + L-phenylalanine + tRNA(Phe) => AMP + diphosphate + Phe-tRNA(Phe) in the cytoplasm. phenylalanyl-tRNA synthetase, encoded by FRS2 and FRS1.
- ATP + L-proline + tRNA(Pro) => AMP + diphosphate + Pro-tRNA(Pro) in the cytoplasm. prolyl-tRNA synthetase, encoded by YHR020W. model.S(601,719) curated (PR #222)
- ATP + L-serine + tRNA(Ser) => AMP + diphosphate + Ser-tRNA(Ser) in the cytoplasm. seryl-tRNA synthetase, encoded by SES1 or DIA4.
- ATP + L-threonine + tRNA(Thr) => AMP + diphosphate + Thr-tRNA(Thr) in the cytoplasm. threonyl-tRNA synthetase, encoded by THS1.
- ATP + L-tryptophan + tRNA(Trp) => AMP + diphosphate + Trp-tRNA(Trp) in the cytoplasm. tryptophanyl-tRNA synthetase, encoded by WRS1.
- ATP + L-tryptophan + tRNA(Trp) => AMP + diphosphate + Trp-tRNA(Trp) in the cytoplasm. tryptophanyl-tRNA synthetase, encoded by MSW1.
- ATP + L-valine + tRNA(Val) => AMP + diphosphate + Val-tRNA(Val) in the cytoplasm. valyl-tRNA synthetase, encoded by VAS1.
- ATP + L-valine + tRNA(Val) => AMP + diphosphate + Val-tRNA(Val) in the cytoplasm. valyl-tRNA synthetase, encoded by VAS1.
- H2O + Glycyl-tRNA(Ala) <=> H+ + L-glycine + tRNA(Ala) in the cytoplasm. D-aminoacyl-tRNA deacylase (DTD) (EC 3.1.1.96) (D-tyrosyl-tRNA(Tyr) deacylase) (Gly-tRNA(Ala) deacylase) (EC 3.1.1.-), encoded by DTD1. added after new annotation (PR #142) | model.S(601,3584) curated (PR #222)
- ATP + L-glycine + tRNA(Gly) => AMP + diphosphate + Gly-tRNA(Gly) in the cytoplasm. glycyl-tRNA synthetase, encoded by GRS1 or GRS2.
- ATP + L-alanine + tRNA(Ala) => Ala-tRNA(Ala) + AMP + diphosphate in the cytoplasm. alanyl-tRNA synthetase, encoded by ALA1.
- H2O + D-tyrosyl-tRNA(Tyr) <=> H+ + tRNA(Tyr) + D-tyrosine in the cytoplasm. D-aminoacyl-tRNA deacylase (DTD) (EC 3.1.1.96) (D-tyrosyl-tRNA(Tyr) deacylase) (Gly-tRNA(Ala) deacylase) (EC 3.1.1.-), encoded by DTD1. added after new annotation (PR #142)
- ATP + L-tyrosine + tRNA(Tyr) => AMP + diphosphate + Tyr-tRNA(Tyr) in the cytoplasm. tyrosyl-tRNA synthetase, encoded by TYS1.

Genes: ALA1, YDR341C, DED81, DPS1, CRS1, GLN4, GUS1, GRS1, GRS2, HTS1, ILS1, CDC60, KRS1, MSK1, FMT1, MES1, FRS2, FRS1, YHR020W, SES1, DIA4, THS1, WRS1, MSW1, TYS1, VAS1, DTD1

Subsystem: tRNA metabolism